Xylene degradation in Desulfitobacterium hafniense (strain DCB-2 / DSM 10664)
Subsystem of Path2Models BMID000000141034, a genome-scale metabolic model of Desulfitobacterium hafniense (strain DCB-2 / DSM 10664). It holds 5 reactions and 13 genes.
The model assigns no subsystems; reactions are grouped by the KEGG pathway of their KEGG reaction, so a group may be only a fragment of its pathway. Arrows are two-way because the pipeline did not curate directions.

1. acetaldehyde:NAD+ oxidoreductase (CoA-acetylating), EC 1.2.1.10
   H(+) + NADH(2-) + acetyl-CoA(4-) <-> CoA + acetaldehyde + NAD(+)  (intracellular)
   Genes: Dhaf_0356 or Dhaf_1244 or Dhaf_4892 or MetaCyc_GCV8_377_MONOMER or MetaCyc_GCV8_1270_MONOMER or MetaCyc_GCV8_2206_MONOMER or MetaCyc_GCV8_2697_MONOMER or MetaCyc_GCV8_4978_MONOMER or MetaCyc_GCV8_4992_MONOMER

2. 4-hydroxy-2-oxopentanoate pyruvate-lyase (acetaldehyde-forming), EC 4.1.3.39
   pyruvate + acetaldehyde <-> 4-hydroxy-2-oxopentanoate  (intracellular)
   Genes: Dhaf_1245 or MetaCyc_GCV8_1271_MONOMER

3. R05298, EC 4.1.3.-, 4.1.3.39
   pyruvate + propanal <-> 4-hydroxy-2-oxohexanoate  (intracellular)
   Genes: Dhaf_1245 or MetaCyc_GCV8_1271_MONOMER

4. R05297, EC 4.2.1.132, 4.2.1.80
   2-Hydroxy-cis-hex-2,4-dienoate + H2O <-> 4-hydroxy-2-oxohexanoate  (intracellular)

5. 2-Hydroxy-5-methyl-cis,cis-muconate 2-Oxo-5-methyl-cis-muconate isomerase, EC 5.3.2.-
   2-Hydroxy-5-methyl-cis,cis-muconate <-> 5-methyl-2-oxo-3-hexene-1,6-dioate  (intracellular)
   Genes: Dhaf_1332 or Dhaf_1640